One subsystem of SRR9219941.asm1 (Gibbons-Lab/2021_microbiome_course_data), a genome-scale metabolic model of an organism or community that the file does not name: 53 reactions and 40 genes.
The model file names no subsystems; reactions are grouped by the subsystem or pathway that their identifiers have in BiGG, VMH, KEGG or MetaCyc, so a group may be only a fragment of its pathway.

- (R)-3-Hydroxyoctanoyl-[acyl-carrier protein] -> H2O + Trans-Oct-2-enoyl-[acyl-carrier protein] in the cytosol. 3-hydroxyacyl-[acyl-carrier-protein] dehydratase (n-C8:0) (EC 2.3.1.-, 2.3.1.85, 2.3.1.86, 4.2.1.58, 4.2.1.59, 4.2.1.61), encoded by k141_172_243 or k141_58_137.
- H+ + NADH + Trans-Oct-2-enoyl-[acyl-carrier protein] -> NAD+ + Octanoyl-ACP (n-C8:0ACP) in the cytosol. Enoyl-[acyl-carrier-protein] reductase (NADH) (n-C8:0) (EC 2.3.1.-), encoded by k141_168_3.
- H2O + Octanoyl-ACP (n-C8:0ACP) -> Acyl carrier protein + H+ + Octanoate (n-C8:0) in the cytosol. Fatty-acyl-ACP hydrolase (EC 3.1.2.21), encoded by k141_89_93.
- Acyl carrier protein + ATP + Tetradecenoate (n-C14:1) -> AMP + Diphosphate + Cis-tetradec-7-enoyl-[acyl-carrier protein] (n-C14:1) in the cytosol. Acyl-[acyl-carrier-protein] synthetase  (n-C14:1) (EC 6.2.1.20), encoded by k141_254_18 or (k141_254_18 and k141_62_47).
- H2O + Cis-tetradec-7-enoyl-[acyl-carrier protein] (n-C14:1) -> Acyl carrier protein + H+ + Tetradecenoate (n-C14:1) in the cytosol. Fatty-acyl-ACP hydrolase (EC 3.1.2.14), encoded by k141_75_20 or k141_89_93.
- Acyl carrier protein + ATP + Hexadecenoate (n-C16:1) -> AMP + Cis-hexadec-9-enoyl-[acyl-carrier protein] (n-C16:1) + Diphosphate in the cytosol. Acyl-[acyl-carrier-protein] synthetase  (n-C16:1), encoded by k141_254_18 or (k141_254_18 and k141_62_47).
- H2O + Cis-hexadec-9-enoyl-[acyl-carrier protein] (n-C16:1) -> Acyl carrier protein + H+ + Hexadecenoate (n-C16:1) in the cytosol. Fatty-acyl-ACP hydrolase (EC 3.1.2.14), encoded by k141_75_20 or k141_89_93.
- Acyl carrier protein + ATP + Dodecanoate (n-C12:0) -> AMP + Dodecanoyl-ACP (n-C12:0ACP) + Diphosphate in the cytosol. Acyl-[acyl-carrier-protein] synthetase  (n-C12:0) (EC 6.2.1.), encoded by k141_254_18 or (k141_254_18 and k141_62_47).
- Dodecanoyl-ACP (n-C12:0ACP) + H2O -> Acyl carrier protein + Dodecanoate (n-C12:0) + H+ in the cytosol. Fatty-acyl-ACP hydrolase (EC 3.1.2.21), encoded by k141_75_20 or k141_89_93.
- Acyl carrier protein + ATP + Octanoate (n-C8:0) -> AMP + Octanoyl-ACP (n-C8:0ACP) + Diphosphate in the cytosol. Acyl-[acyl-carrier-protein] synthetase  (n-C8:0) (EC 6.2.1.), encoded by k141_254_18 or (k141_254_18 and k141_62_47).
- H+ + NADPH + Trans-Oct-2-enoyl-[acyl-carrier protein] -> NADP+ + Octanoyl-ACP (n-C8:0ACP) in the cytosol. Enoyl-[acyl-carrier-protein] reductase (NADPH) (n-C8:0) (EC 2.3.1.86), encoded by k141_168_3.
- 2 D-Alanine + ATP <-> ADP + D-Alanyl-D-alanine + H+ + Phosphate in the cytosol. D-alanine-D-alanine ligase (reversible) (EC 6.3.2.4), encoded by k141_172_157 or k141_89_114.
- D-Alanyl-D-alanine + ATP + UDP-N-acetylmuramoyl-L-alanyl-D-gamma-glutamyl-meso-2,6-diaminopimelate -> ADP + H+ + Phosphate + UDP-N-acetylmuramoyl-L-alanyl-D-glutamyl-meso-2,6-diaminopimeloyl-D-alanyl-D-alanine in the cytosol. UDP-N-acetylmuramoyl-L-alanyl-D-glutamyl-meso-2,6-diaminopimeloyl-D-alanyl-D-alanine synthetase (EC 6.3.2.10), encoded by k141_172_151.
- Undecaprenyl phosphate + UDP-N-acetylmuramoyl-L-alanyl-D-glutamyl-meso-2,6-diaminopimeloyl-D-alanyl-D-alanine -> Undecaprenyl-diphospho-N-acetylmuramoyl-L-alanyl-D-glutamyl-meso-2,6-diaminopimeloyl-D-alanyl-D-alanine + UMP in the cytosol. Phospho-N-acetylmuramoyl-pentapeptide-transferase (meso-2,6-diaminopimelate) (EC 2.7.8.13), encoded by k141_172_152.
- UDP-N-acetyl-D-glucosamine + Undecaprenyl-diphospho-N-acetylmuramoyl-L-alanyl-D-glutamyl-meso-2,6-diaminopimeloyl-D-alanyl-D-alanine -> H+ + Undecaprenyl-diphospho-N-acetylmuramoyl-(N-acetylglucosamine)-L-ala-D-glu-meso-2,6-diaminopimeloyl-D-ala-D-ala + UDP in the cytosol. UDP-N-acetylglucosamine-N-acetylmuramyl-(pentapeptide)pyrophosphoryl-undecaprenol N-acetylglucosamine transferase (EC 2.4.1.227), encoded by k141_172_155.
- Ethanolamine -> Acetaldehyde + Ammonium in the cytosol. Ethanolamine ammonia-lyase (EC 4.3.1.7), encoded by k141_39_24 or (k141_39_23 and k141_39_24).
- ATP [cytosol] + CoA [cytosol] + Decanoate (n-C10:0) [periplasm] + H+ [periplasm] -> AMP [cytosol] + Decanoyl-CoA (n-C10:0CoA) [cytosol] + H+ [cytosol] + Diphosphate [cytosol]. Fatty-acid-CoA ligase (decanoate transport via vectoral Co-A coupling), encoded by k141_185_117 or k141_202_96 or k141_265_9.
- Decanoyl-CoA (n-C10:0CoA) + H2O -> CoA + Decanoate (n-C10:0) + H+ in the cytosol. Fatty-acid-CoA thioesterase (decanoate) (EC 3.1.2.2), encoded by k141_89_45.
- ATP [cytosol] + CoA [cytosol] + Dodecanoate (n-C12:0) [periplasm] + H+ [periplasm] -> AMP [cytosol] + Dodecanoyl-CoA (n-C12:0CoA) [cytosol] + H+ [cytosol] + Diphosphate [cytosol]. Fatty-acid-CoA ligase (dodecanoate transport via vectoral Co-A coupling), encoded by k141_185_117 or k141_202_96 or k141_265_9.
- Dodecanoyl-CoA (n-C12:0CoA) + H2O -> CoA + Dodecanoate (n-C12:0) + H+ in the cytosol. Fatty-acid-CoA thioesterase (dodecanoate) (EC 3.1.2.2), encoded by k141_89_45.
- ATP [cytosol] + CoA [cytosol] + H+ [periplasm] + Tetradecanoate (n-C14:0) [periplasm] -> AMP [cytosol] + H+ [cytosol] + Diphosphate [cytosol] + Tetradecanoyl-CoA (n-C14:0CoA) [cytosol]. Fatty-acid-CoA ligase (tetradecanoate transport via vectoral Co-A coupling), encoded by k141_185_117 or k141_202_96 or k141_265_9.
- H2O + Tetradecanoyl-CoA (n-C14:0CoA) -> CoA + H+ + Tetradecanoate (n-C14:0) in the cytosol. Fatty-acid-CoA thioesterase (tetradecanoate) (EC 3.1.2.2), encoded by k141_89_45.
- ATP [cytosol] + CoA [cytosol] + H+ [periplasm] + Tetradecenoate (n-C14:1) [periplasm] -> AMP [cytosol] + H+ [cytosol] + Diphosphate [cytosol] + Tetradecenoyl-CoA (n-C14:1CoA) [cytosol]. Fatty-acid-CoA ligase (tetradecenoate transport via vectoral Co-A coupling), encoded by k141_185_117 or k141_202_96 or k141_265_9.
- H2O + Tetradecenoyl-CoA (n-C14:1CoA) -> CoA + H+ + Tetradecenoate (n-C14:1) in the cytosol. Fatty-acid-CoA thioesterase (tetradecenoate), encoded by k141_89_45.
- ATP [cytosol] + CoA [cytosol] + H+ [periplasm] + Hexadecanoate (n-C16:0) [periplasm] -> AMP [cytosol] + H+ [cytosol] + Palmitoyl-CoA (n-C16:0CoA) [cytosol] + Diphosphate [cytosol]. Fatty-acid-CoA ligase (hexadecanoate transport via vectoral Co-A coupling), encoded by k141_185_117 or k141_202_96 or k141_265_9.
- H2O + Palmitoyl-CoA (n-C16:0CoA) -> CoA + H+ + Hexadecanoate (n-C16:0) in the cytosol. Fatty-acid-CoA thioesterase (hexadecanoate) (EC 3.1.2.2, 3.1.2.22), encoded by k141_89_45.
- ATP [cytosol] + CoA [cytosol] + H+ [periplasm] + Hexadecenoate (n-C16:1) [periplasm] -> AMP [cytosol] + H+ [cytosol] + Hexadecenoyl-CoA (n-C16:1CoA) [cytosol] + Diphosphate [cytosol]. Fatty-acid-CoA ligase (hexadecenoate transport via vectoral Co-A coupling), encoded by k141_185_117 or k141_202_96 or k141_265_9.
- H2O + Hexadecenoyl-CoA (n-C16:1CoA) -> CoA + H+ + Hexadecenoate (n-C16:1) in the cytosol. Fatty-acid-CoA thioesterase (hexadecenoate), encoded by k141_89_45.
- ATP [cytosol] + CoA [cytosol] + H+ [periplasm] + Octadecanoate (n-C18:0) [periplasm] -> AMP [cytosol] + H+ [cytosol] + Diphosphate [cytosol] + Stearoyl-CoA (n-C18:0CoA) [cytosol]. Fatty-acid-CoA ligase (octadecanoate transport via vectoral Co-A coupling), encoded by k141_185_117 or k141_202_96 or k141_265_9.
- H2O + Stearoyl-CoA (n-C18:0CoA) -> CoA + H+ + Octadecanoate (n-C18:0) in the cytosol. Fatty-acid-CoA thioesterase (octadecanoate) (EC 3.1.2.2), encoded by k141_89_45.
- ATP [cytosol] + CoA [cytosol] + H+ [periplasm] + Octadecenoate (n-C18:1) [periplasm] -> AMP [cytosol] + H+ [cytosol] + Octadecenoyl-CoA (n-C18:1CoA) [cytosol] + Diphosphate [cytosol]. Fatty-acid-CoA ligase (octadecenoate transport via vectoral Co-A coupling), encoded by k141_185_117 or k141_202_96 or k141_265_9.
- H2O + Octadecenoyl-CoA (n-C18:1CoA) -> CoA + H+ + Octadecenoate (n-C18:1) in the cytosol. Fatty-acid-CoA thioesterase (octadecenoate), encoded by k141_89_45.
- ATP [cytosol] + CoA [cytosol] + H+ [periplasm] + Hexanoate (n-C6:0) [periplasm] -> AMP [cytosol] + H+ [cytosol] + Hexanoyl-CoA (n-C6:0CoA) [cytosol] + Diphosphate [cytosol]. Fatty-acid-CoA ligase (hexanoate transport via vectoral Co-A coupling), encoded by k141_185_117 or k141_202_96 or k141_265_9.
- H2O + Hexanoyl-CoA (n-C6:0CoA) -> CoA + H+ + Hexanoate (n-C6:0) in the cytosol. Fatty-acid-CoA thioesterase (hexanoate), encoded by k141_89_45.
- ATP [cytosol] + CoA [cytosol] + H+ [periplasm] + Octanoate (n-C8:0) [periplasm] -> AMP [cytosol] + H+ [cytosol] + Octanoyl-CoA (n-C8:0CoA) [cytosol] + Diphosphate [cytosol]. Fatty-acid-CoA ligase (octanoate transport via vectoral Co-A coupling), encoded by k141_185_117 or k141_202_96 or k141_265_9.
- H2O + Octanoyl-CoA (n-C8:0CoA) -> CoA + H+ + Octanoate (n-C8:0) in the cytosol. Fatty-acid-CoA thioesterase (octanoate), encoded by k141_89_45.
- Acetyl-CoA + D-Glucosamine 1-phosphate -> N-Acetyl-D-glucosamine 1-phosphate + CoA + H+ in the cytosol. Glucosamine-1-phosphate N-acetyltransferase (EC 2.3.1.157, 2.3.1.4), encoded by k141_29_15.
- N-Acetyl-D-glucosamine 1-phosphate + H+ + UTP -> Diphosphate + UDP-N-acetyl-D-glucosamine in the cytosol. UDP-N-acetylglucosamine diphosphorylase (EC 2.7.7.23), encoded by k141_29_15.
- Phosphoenolpyruvate + UDP-N-acetyl-D-glucosamine -> Phosphate + UDP-N-acetyl-3-O-(1-carboxyvinyl)-D-glucosamine in the cytosol. UDP-N-acetylglucosamine 1-carboxyvinyltransferase (EC 2.5.1.7), encoded by k141_105_117.
- H+ + NADPH + UDP-N-acetyl-3-O-(1-carboxyvinyl)-D-glucosamine -> NADP+ + UDP-N-acetylmuramate in the cytosol. UDP-N-acetylenolpyruvoylglucosamine reductase (EC 1.3.1.98), encoded by k141_184_36 or k141_28_4.
- L-Alanine + ATP + UDP-N-acetylmuramate -> ADP + H+ + Phosphate + UDP-N-acetylmuramoyl-L-alanine in the cytosol. UDP-N-acetylmuramoyl-L-alanine synthetase (EC 6.3.2.8), encoded by k141_172_156 or k141_79_38.
- ATP + D-Glutamate + UDP-N-acetylmuramoyl-L-alanine -> ADP + H+ + Phosphate + UDP-N-acetylmuramoyl-L-alanyl-D-glutamate in the cytosol. UDP-N-acetylmuramoyl-L-alanyl-D-glutamate synthetase (EC 6.3.2.9), encoded by k141_172_153.
- Meso-2,6-Diaminoheptanedioate + ATP + UDP-N-acetylmuramoyl-L-alanyl-D-glutamate -> ADP + H+ + Phosphate + UDP-N-acetylmuramoyl-L-alanyl-D-gamma-glutamyl-meso-2,6-diaminopimelate in the cytosol. UDP-N-acetylmuramoyl-L-alanyl-D-glutamyl-meso-2,6-diaminopimelate synthetase (EC 6.3.2.13), encoded by k141_172_150.
- D-Glucose 1-phosphate + H+ + UTP -> Diphosphate + UDPglucose in the cytosol. UTP-glucose-1-phosphate uridylyltransferase (irreversible) (EC 2.7.7.64, 2.7.7.9), encoded by k141_142_20 or k141_77_25 or (k141_142_20 and k141_253_1).
- D-Fructose 6-phosphate + L-Glutamine -> D-Glucosamine 6-phosphate + L-Glutamate in the cytosol. Glutamine-fructose-6-phosphate transaminase (EC 2.6.1.16), encoded by k141_29_14.
- D-Glucosamine 1-phosphate <-> D-Glucosamine 6-phosphate in the cytosol. Phosphoglucosamine mutase (EC 5.4.2.10), encoded by k141_105_104.
- D-Glutamate <-> L-Glutamate in the cytosol. Glutamate racemase (EC 5.1.1.3), encoded by k141_2_116.
- H2O + 1D-myo-Inositol 1-phosphate -> Myo-Inositol + Phosphate in the cytosol. Myo-inositol 1-phosphatase (EC 3.1.3.25), encoded by k141_244_17 or k141_79_52.
- H2O + Undecaprenyl diphosphate -> H+ + Phosphate + Undecaprenyl phosphate in the cytosol. Undecaprenyl-diphosphatase, encoded by k141_146_20 or k141_168_14 or k141_44_18.
- H2O + Undecaprenyl diphosphate -> H+ + Phosphate + Undecaprenyl phosphate in the extracellular space. Undecaprenyl-diphosphatase (periplasm), encoded by k141_44_18.
- GDP-D-mannose + H2O -> GDP + H+ + D-Mannose in the cytosol. GDP-mannose mannosyl hydrolase, encoded by k141_253_11.
- GDP-D-mannose + H2O -> GMP + 2 H+ + D-Mannose 1-phosphate in the cytosol. GDP-mannose phyrophosphatase (EC 3.6.1.-, 3.6.1.21), encoded by k141_39_61.
- GDP + H+ + D-Mannose 1-phosphate -> GDP-D-mannose + Phosphate in the cytosol. Mannose-1-phosphate guanylyltransferase (GDP) (EC 2.7.7.22), encoded by k141_253_9 or k141_77_25.

Genes: k141_172_243, k141_58_137, k141_254_18, k141_62_47, k141_172_157, k141_89_114, k141_168_3, k141_39_24, k141_39_23, k141_75_20, k141_89_93, k141_89_45, k141_185_117, k141_202_96, k141_265_9, k141_29_15, k141_142_20, k141_77_25, k141_253_1, k141_253_11, k141_39_61, k141_29_14, k141_2_116, k141_253_9, k141_244_17, k141_79_52, k141_172_152, k141_105_104, k141_172_150, k141_105_117, k141_172_155, k141_172_153, k141_172_156, k141_79_38, k141_184_36, k141_28_4, k141_146_20, k141_168_14, k141_44_18, k141_172_151

Subsystem: Cell Envelope Biosynthesis